Beta oxidation of unsaturated fatty acids (n-7) (mitochondrial) in Homo sapiens
Subsystem of blankName (saracardoso/Metabolic_Models), a genome-scale metabolic model of Homo sapiens. It holds 17 reactions and 14 genes.

- (13Z)-eicosenoyl-CoA + FAD => FADH2 + trans,cis-2,13-eicosadienoyl-CoA in the mitochondria. MAR03240 (EC 1.3.8.7, 1.3.8.8, 1.3.8.9, 1.3.99.-), encoded by ACADVL or ACADL or ACADM or ACAD9.
- H2O + trans,cis-2,13-eicosadienoyl-CoA => 3(S)-hydroxy-13-cis-eicosenoyl-CoA in the mitochondria. MAR03241 (EC 4.2.1.17), encoded by HADHA and EHHADH and ECHS1.
- 3(S)-hydroxy-13-cis-eicosenoyl-CoA + NAD+ => 3-oxo-13-cis-eicosenoyl-CoA + H+ + NADH in the mitochondria. MAR03242 (EC 1.1.1.35, 1.1.1.211), encoded by HSD17B10 and HADHA and HADH.
- 3-oxo-13-cis-eicosenoyl-CoA + CoA => acetyl-CoA + cis-vaccenoyl-CoA in the mitochondria. MAR03243 (EC 2.3.1.16, 1.1.1.211), encoded by HADHA and HADHB and ACAA2.
- cis-vaccenoyl-CoA + FAD => FADH2 + trans,cis-octadeca-2,11-dienoyl-CoA in the mitochondria. MAR03244 (EC 1.3.8.7, 1.3.8.8, 1.3.8.9, 1.3.99.-), encoded by ACADVL or ACADL or ACADM or ACAD9.
- H2O + trans,cis-octadeca-2,11-dienoyl-CoA => (S)-3-hydroxy-11-cis-octadecenoyl-CoA in the mitochondria. MAR03245 (EC 4.2.1.17), encoded by HADHA and EHHADH and ECHS1.
- (S)-3-hydroxy-11-cis-octadecenoyl-CoA + NAD+ => 3-oxo-11-cis-octadecenoyl-CoA + H+ + NADH in the mitochondria. MAR03246 (EC 1.1.1.35, 1.1.1.211), encoded by HSD17B10 and HADHA and HADH.
- 3-oxo-11-cis-octadecenoyl-CoA + CoA => acetyl-CoA + palmitoleoyl-CoA in the mitochondria. MAR03247 (EC 2.3.1.16, 1.1.1.211), encoded by HADHA and HADHB and ACAA2.
- FAD + palmitoleoyl-CoA => FADH2 + trans,cis-hexadeca-2,9-dienoyl-CoA in the mitochondria. MAR03250 (EC 1.3.8.7, 1.3.8.8, 1.3.8.9, 1.3.99.-), encoded by ACADVL or ACADL or ACADM or ACAD9. PMID 1047780, 8973539, 11135616.
- H2O + trans,cis-hexadeca-2,9-dienoyl-CoA => (S)-3-hydroxypalmitoleoyl-CoA in the mitochondria. MAR03252 (EC 4.2.1.17), encoded by HADHA and EHHADH and ECHS1. PMID 9920399, 10407780, 9568246, 7923814.
- (S)-3-hydroxypalmitoleoyl-CoA + NAD+ => 3-oxopalmitoleoyl-CoA + H+ + NADH in the mitochondria. MAR03254 (EC 1.1.1.35, 1.1.1.211), encoded by HSD17B10 and HADHA and HADH. PMID 7923814, 8319713, 11427448, 9920399.
- 3-oxopalmitoleoyl-CoA + CoA => (7Z)-tetradecenoyl-CoA + acetyl-CoA in the mitochondria. MAR03256 (EC 2.3.1.16, 1.1.1.211), encoded by HADHA and HADHB and ACAA2. PMID 7923814, 9920399, 9568246.
- (7Z)-tetradecenoyl-CoA + FAD => FADH2 + trans,cis-myristo-2,7-dienoyl-CoA in the mitochondria. MAR03258 (EC 1.3.8.7, 1.3.8.8, 1.3.8.9, 1.3.99.-), encoded by ACADVL or ACADL or ACADM or ACAD9. PMID 1047780, 8973539, 11135616.
- H2O + trans,cis-myristo-2,7-dienoyl-CoA => cis-(3S)-hydroxytetradec-7-enoyl-CoA in the mitochondria. MAR03260 (EC 4.2.1.17), encoded by HADHA and EHHADH and ECHS1. PMID 9568246, 7923814, 9920399, 10407780.
- cis-(3S)-hydroxytetradec-7-enoyl-CoA + NAD+ => 3-oxomyrist-7-enoyl-CoA + H+ + NADH in the mitochondria. MAR03262 (EC 1.1.1.35, 1.1.1.211), encoded by HSD17B10 and HADHA and HADH. PMID 8319713, 11427448, 9920399, 7923814.
- 3-oxomyrist-7-enoyl-CoA + CoA => (5Z)-dodecenoyl-CoA + acetyl-CoA in the mitochondria. MAR03264 (EC 2.3.1.16, 1.1.1.211), encoded by HADHA and HADHB and ACAA2. PMID 9920399, 9568246, 7923814.
- (2E)-dodecenoyl-CoA <=> (5Z)-dodecenoyl-CoA in the mitochondria. MAR03272 (EC 5.3.3.8, 5.3.3.-), encoded by ECH1 or ECI1 or ECI2. PMID 8486162.

Genes: ACADVL, ACADL, ACADM, ACAD9, HADHA, EHHADH, ECHS1, HSD17B10, HADH, HADHB, ACAA2, ECH1, ECI1, ECI2